Glyoxylate and dicarboxylate metabolism in Pseudomonas protegens CHA0
Subsystem of KBase model GCF_000397205.1, a genome-scale metabolic model of Pseudomonas protegens CHA0. It holds 18 reactions and 38 genes.
The model file names no subsystems; reactions are grouped by the subsystem or pathway that their identifiers have in BiGG, VMH, KEGG or MetaCyc, so a group may be only a fragment of its pathway.

1. (R)-Glycerate:NAD+ oxidoreductase (rxn01280_c0), EC 1.1.1.60
   NAD + Glycerate ⇌ NADH + H+ + Tartronate semialdehyde  (cytosol)
   Genes: PFLCHA0_RS06685 and PFLCHA0_RS08665

2. hydroxypyruvate aldose-ketose-isomerase (rxn01015_c0), EC 5.3.1.22
   Hydroxypyruvate ⇌ Tartronate semialdehyde  (cytosol)
   Genes: PFLCHA0_RS16825 and PFLCHA0_RS08670

3. (R)-Glycerate:NADP+ oxidoreductase (rxn01281_c0), EC 1.1.1.60
   NADP + Glycerate ⇌ NADPH + H+ + Tartronate semialdehyde  (cytosol)
   Genes: PFLCHA0_RS06685 and PFLCHA0_RS08665

4. isocitrate glyoxylate-lyase (succinate-forming) (rxn00336_c0), EC 4.1.3.1
   Isocitrate ⇌ Succinate + Glyoxalate  (cytosol)
   Genes: PFLCHA0_RS19800

5. Glycolate:NADP+ oxidoreductase (rxn00324_c0), EC 1.1.1.26, 1.1.1.79
   NADP + Glycolate ⇌ NADPH + Glyoxalate + H+  (cytosol)
   Genes: PFLCHA0_RS05100

6. Glycolate:NAD+ oxidoreductase (rxn00512_c0), EC 1.1.1.26, 1.1.1.29, 1.1.99.14
   NAD + Glycolate ⇌ NADH + Glyoxalate + H+  (cytosol)
   Genes: PFLCHA0_RS05100

7. aldehyde dehydrogenase (glyoxylate, NAD) (rxn05734_c0)
   H2O + NAD + Glyoxalate ⇌ NADH + 2 H+ + Oxalate  (cytosol)
   Genes: PFLCHA0_RS11430 and PFLCHA0_RS14790 and PFLCHA0_RS29020 and PFLCHA0_RS12025 and PFLCHA0_RS29945 and PFLCHA0_RS17770 and PFLCHA0_RS20950 and PFLCHA0_RS27105 and PFLCHA0_RS19330 and PFLCHA0_RS18390

8. glyoxylate carboxy-lyase (dimerizing; tartronate-semialdehyde-forming) (rxn00010_c0), EC 4.1.1.47
   2 Glyoxalate + H+ → CO2 + Tartronate semialdehyde  (cytosol)
   Genes: PFLCHA0_RS08675

9. 4-hydroxy-2-oxoglutarate glyoxylate-lyase (pyruvate-forming) (rxn00328_c0), EC 4.1.3.16, 4.1.3.42
   4-Hydroxy-2-oxoglutarate ⇌ Pyruvate + Glyoxalate  (cytosol)
   Genes: PFLCHA0_RS23375

10. hydrogen-peroxide:hydrogen-peroxide oxidoreductase (rxn00006_c0), EC 1.11.1.21, 1.11.1.6
   2 H2O2 → 2 H2O + O2  (cytosol)
   Genes: PFLCHA0_RS13780 and PFLCHA0_RS26580 and PFLCHA0_RS22350 and PFLCHA0_RS20050 and PFLCHA0_RS00380 and PFLCHA0_RS27455

11. tartrate dehydrogenase (rxn04143_c0), EC 1.1.1.93
   NAD + Tartrate ⇌ NADH + H+ + Oxaloglycolate  (cytosol)
   Genes: PFLCHA0_RS18395

12. meso-Tartaric acid:NAD+ oxidoreductase (rxn01847_c0), EC 1.1.1.93
   NAD + meso-Tartrate ⇌ NADH + H+ + Oxaloglycolate  (cytosol)
   Genes: PFLCHA0_RS18395

13. 10-Formyltetrahydrofolate amidohydrolase (rxn00691_c0), EC 3.5.1.10
   H2O + 10-Formyltetrahydrofolate → Formate + H+ + Tetrahydrofolate  (cytosol)
   Genes: PFLCHA0_RS23790 and PFLCHA0_RS28310

14. Formate:NAD+ oxidoreductase (rxn00371_c0), EC 1.17.1.9, 1.2.1.2
   NAD + Formate → NADH + CO2  (cytosol)
   Genes: (PFLCHA0_RS18835 and PFLCHA0_RS18815 and PFLCHA0_RS01495) or PFLCHA0_RS16285 or PFLCHA0_RS16295 or PFLCHA0_RS16290 or PFLCHA0_RS18785

15. L-Glutamate:ferredoxin oxidoreductase (transaminating) (rxn12822_c0), EC 1.4.7.1
   2 L-Glutamate + 2 Oxidizedferredoxin ⇌ 2-Oxoglutarate + L-Glutamine + 2 H+ + 2 Reducedferredoxin  (cytosol)
   Genes: PFLCHA0_RS24360

16. 2-Phosphoglycolate phosphohydrolase (rxn00980_c0), EC 3.1.3.18
   H2O + 2-Phosphoglycolate → Phosphate + Glycolate  (cytosol)
   Genes: PFLCHA0_RS27830 and PFLCHA0_RS00250

17. Glycolate:oxygen 2-oxidoreductase (rxn00333_c0), EC 1.1.3.15
   O2 + Glycolate → H2O2 + Glyoxalate  (cytosol)
   Genes: PFLCHA0_RS11660

18. glycolaldehyde:NAD+ oxidoreductase (rxn00979_c0), EC 1.2.1.21
   H2O + NAD + Glycolaldehyde → NADH + 2 H+ + Glycolate  (cytosol)

Genes: PFLCHA0_RS06685, PFLCHA0_RS08665, PFLCHA0_RS19800, PFLCHA0_RS05100, PFLCHA0_RS16825, PFLCHA0_RS08670, PFLCHA0_RS11430, PFLCHA0_RS14790, PFLCHA0_RS29020, PFLCHA0_RS12025, PFLCHA0_RS29945, PFLCHA0_RS17770, PFLCHA0_RS20950, PFLCHA0_RS27105, PFLCHA0_RS19330, PFLCHA0_RS18390, PFLCHA0_RS13780, PFLCHA0_RS26580, PFLCHA0_RS22350, PFLCHA0_RS20050, PFLCHA0_RS00380, PFLCHA0_RS27455, PFLCHA0_RS08675, PFLCHA0_RS18395, PFLCHA0_RS11660, PFLCHA0_RS23375, PFLCHA0_RS23790, PFLCHA0_RS28310, PFLCHA0_RS24360, PFLCHA0_RS18835, PFLCHA0_RS18815, PFLCHA0_RS01495, PFLCHA0_RS16285, PFLCHA0_RS16295, PFLCHA0_RS16290, PFLCHA0_RS18785, PFLCHA0_RS27830, PFLCHA0_RS00250